One subsystem of AGORA2 Clostridium perfringens E str JGS1987, a genome-scale metabolic model of Clostridium perfringens E str JGS1987, version 2.01: 19 reactions and 12 genes.

1. UDP-glucose:1,2-diacyl-3-O-(alpha-D-glucopyranosyl)-sn-glycerol (1->2) glucosyltransferase
   1,2-Diacyl-3-O-(alpha-D-glucopyranosyl)-sn-glycerol + UDPglucose ⇌ 1,2-Diacyl-3-O-(alpha-D-glucopyranosyl(1->2)-O-alpha-D- glucopyranosyl)sn-glycerol + H+ + UDP  (cytosol)
   Genes: WP_003465601.1

2. Deoxylimonate A-ring-lactonohydrolase
   Deoxylimonate + H2O ⇌ Deoxylimononic acid D-ring-lactone + H+  (cytosol)
   Genes: WP_004456894.1 or AC3_RS02675

3. Gamma-Coniceine reductase
   gamma-Coniceine + NADPH ⇌ Coniine + NADP+  (cytosol)
   Genes: WP_003465755.1

4. hydroxycinnamoyl-CoA:anthocyanidin 3,5-diglucoside 5-O-glucoside-6-O-hydroxycinnamoyltransferase
   Caffeoyl-CoA + Pelargonidin 3,5-di-beta-D-glucoside ⇌ CoA + H+ + Pelargonidin 3-glucoside 5-caffeoylglucoside  (cytosol)
   Genes: AC3_RS07265

5. hydroxycinnamoyl-CoA:anthocyanidin 3,5-diglucoside 5-O-glucoside-6-O-hydroxycinnamoyltransferase
   Caffeoyl-CoA + Delphinidin 3,5-diglucoside ⇌ CoA + Delphinidin 3-glucoside 5-caffoyl-glucoside + H+  (cytosol)
   Genes: AC3_RS07265

6. hydroxycinnamoyl-CoA:anthocyanidin 3,5-diglucoside 5-O-glucoside-6-O-hydroxycinnamoyltransferase
   4-coumaroyl-CoA(4-) + Pelargonidin 3,5-di-beta-D-glucoside ⇌ Pelargonidin 3-O-beta-D-glucoside 5-O-(6-coumaroyl-beta-D-glucoside) + CoA  (cytosol)
   Genes: AC3_RS07265

7. hydroxycinnamoyl-CoA:anthocyanidin 3,5-diglucoside 5-O-glucoside-6-O-hydroxycinnamoyltransferase
   4-coumaroyl-CoA(4-) + Delphinidin 3,5-diglucoside ⇌ Delphinidin 3-O-beta-D-glucoside 5-O-(6-coumaroyl-beta-D-glucoside) + CoA  (cytosol)
   Genes: AC3_RS07265

8. hydroxycinnamoyl-CoA:anthocyanidin 3,5-diglucoside 5-O-glucoside-6-O-hydroxycinnamoyltransferase
   Caffeoyl-CoA + Cyanin ⇌ Cyanidin 3-glucoside 5-caffeoylglucoside + CoA + H+  (cytosol)
   Genes: AC3_RS07265

9. hydroxycinnamoyl-CoA:anthocyanidin 3,5-diglucoside 5-O-glucoside-6-O-hydroxycinnamoyltransferase
   4-coumaroyl-CoA(4-) + Cyanin ⇌ Cyanidin 3-O-beta-D-glucoside 5-O-(6-coumaroyl-beta-D-glucoside) + CoA  (cytosol)
   Genes: AC3_RS07265

10. 4-Methylumbelliferyl-acetate acylhydrolase
   4-Methylumbelliferyl acetate + H2O ⇌ Acetate + H+ + Hymecromone  (cytosol)
   Genes: WP_003466150.1

11. (R)-mandelate:NAD+ 2-oxidoreductase
   NAD+ + (R)-Mandelate ⇌ Benzoylformate + H+ + NADH  (cytosol)
   Genes: AC3_RS18685 or WP_003451663.1

12. quercetin:oxygen 2,3-oxidoreductase (decyclizing)
   O2 + Quercetin ⇌ 2-Protocatechoylphloroglucinolcarboxylate + carbon monoxide  (cytosol)
   Genes: WP_003461397.1

13. (R)-(+)-Citronellal:NAD+ Oxidoreductase
   H2O + NAD+ + (R)-(+)-Citronellal ⇌ Citronellate + 2 H+ + NADH  (cytosol)
   Genes: AC3_RS18685 or WP_003451663.1

14. (S)-(-)-Citronellal:NAD+ Oxidoreductase
   H2O + NAD+ + (S)-3,7-Dimethyloct-6-enal ⇌ Citronellate + 2 H+ + NADH  (cytosol)
   Genes: WP_003451663.1 or AC3_RS18685

15. S-Adenosyl-L-methionine:5,7,4-trihydroxyflavone 4-O-methyltransferase
   S-Adenosyl-L-methionine + Apigenin ⇌ Acacetin + S-Adenosyl-L-homocysteine + H+  (cytosol)
   Genes: AC3_RS10770

16. thiomorpholine-3-carboxylate:NADP+ 5,6-oxidoreductase
   NADP+ + Thiomorpholine 3-carboxylate ⇌ 3,4-Dehydrothiomorpholine-3-carboxylate + H+ + NADPH  (cytosol)
   Genes: WP_003453853.1

17. thiomorpholine-3-carboxylate:NAD+ 5,6-oxidoreductase
   NAD+ + Thiomorpholine 3-carboxylate ⇌ 3,4-Dehydrothiomorpholine-3-carboxylate + H+ + NADH  (cytosol)
   Genes: WP_003453853.1

18. violaxanthin-neoxanthin isomerase (epoxide-opening)
   Violaxanthin ⇌ Neoxanthin  (cytosol)
   Genes: WP_003448552.1

19. violaxanthin-neoxanthin isomerase (epoxide-opening)
   9-cis-Neoxanthin ⇌ 9-cis-Violaxanthin  (cytosol)
   Genes: WP_003448552.1

Genes: WP_003465601.1, WP_004456894.1, AC3_RS02675, WP_003465755.1, AC3_RS07265, WP_003466150.1, AC3_RS18685, WP_003451663.1, WP_003461397.1, AC3_RS10770, WP_003453853.1, WP_003448552.1

Subsystem: Flavonoid, isoflavonoid, and polyphenol metabolism